Pathway: Methane metabolism - Helicobacter pylori BM012S
KEGG pathway hez00680
Organism: Helicobacter pylori BM012S (Prokaryotes > Bacteria > Campylobacterota > Helicobacter)
The steps and any description are KEGG's general ones. This genome's genes are matched to them by orthology.
Class: Metabolism > Energy metabolism

Methane is metabolized principally by methanotrophs and methanogens in the global carbon cycle. Methanotrophs consume methane as the only source of carbon, while methanogens produce methane as a metabolic byproduct. Methylotrophs, which are microorganisms that can obtain energy for growth by oxidizing one-carbon compounds, such as methanol and methane, are situated between methanotrophs and methanogens. Methanogens can obtain energy for growth by converting a limited number of substrates to methane under anaerobic conditions. Three types of methanogenic pathways are known: CO2 to methane, methanol to methane, and acetate to methane. Methanogens use 2-mercaptoethanesulfonate (CoM; coenzyme M) as the terminal methyl carrier in methanogenesis and have four enzymes for CoM biosynthesis. Coenzyme B-Coenzyme M heterodisulfide reductase (Hdr), requiring for the final reaction steps of methanogenic pathway, is divided into two types: cytoplasmic HdrABC in most methanogens and membrane-bound HdrED in Methanosarcina species. In methanotrophs and methyltrophs methane is oxidized to form formaldehyde, which is at the diverging point for further oxidation to CO2 for energy source and assimilation for biosynthesis. There are three pathways that convert formaldehyde to C2 or C3 compounds: serine pathway, ribulose monophosphate pathway, and xylulose monophosphate pathway. The first two pathways are found in prokaryotes and the third is found in yeast. As a special case of methylotrophs, various amines can be used as carbon sources in trimethylamine metabolism.

Serine biosynthesis, glycerate-3P => serine (module M00020, partly present):
1. 3-Phospho-D-glycerate => 3-Phosphonooxypyruvate. 3-Phospho-D-glycerate + NAD+ <=> 3-Phosphonooxypyruvate + NADH + H+ (R01513, EC 1.1.1.95). Catalysed by D-3-phosphoglycerate dehydrogenase / 2-oxoglutarate reductase: U064_1374.
2. 3-Phosphonooxypyruvate => O-Phospho-L-serine. Reaction R04173. No gene is listed for this step.
3. O-Phospho-L-serine => L-Serine. O-Phospho-L-serine + H2O <=> L-Serine + Orthophosphate (R00582, EC 3.1.3.3). Catalysed by phosphoserine phosphatase: U064_0960.

Formaldehyde assimilation, xylulose monophosphate pathway (module M00344, partly present):
1. Formaldehyde => Glycerone. Reaction R01440. No gene is listed for this step.
2. Glycerone => Glycerone phosphate. Reaction R01011. No gene is listed for this step.
3. Glycerone phosphate <=> D-Fructose 1,6-bisphosphate. D-Fructose 1,6-bisphosphate <=> Glycerone phosphate + D-Glyceraldehyde 3-phosphate (R01068, EC 4.1.2.13). Catalysed by fructose-bisphosphate aldolase, class II: U064_0515.
4. D-Fructose 1,6-bisphosphate => D-Fructose 6-phosphate. D-Fructose 1,6-bisphosphate + H2O <=> D-Fructose 6-phosphate + Orthophosphate (R00762, EC 3.1.3.11). Catalysed by fructose-1,6-bisphosphatase I: U064_1575.

Further reactions:
- Glycine => L-Serine. 5,10-Methylenetetrahydrofolate + Glycine + H2O <=> Tetrahydrofolate + L-Serine (R00945, EC 2.1.2.1). Catalysed by glycine hydroxymethyltransferase: U064_0526.
- 2-Phospho-D-glycerate <=> Phosphoenolpyruvate. 2-Phospho-D-glycerate <=> Phosphoenolpyruvate + H2O (R00658, EC 4.2.1.11). Catalysed by enolase 1/2/3: U064_0494.
- Acetate <=> Acetyl phosphate. ATP + Acetate <=> ADP + Acetyl phosphate (R00315, EC 2.7.2.1). Catalysed by acetate kinase: U064_0775.
- Acetyl phosphate <=> Acetyl-CoA. Acetyl-CoA + Orthophosphate <=> CoA + Acetyl phosphate (R00230, EC 2.3.1.8). Catalysed by phosphate acetyltransferase: U064_0773; phosphate acetyltransferase: U064_0772.
- Acetate <=> Acetyl-CoA. ATP + Acetate + CoA <=> AMP + Diphosphate + Acetyl-CoA (R00235, EC 6.2.1.1). Catalysed by acetyl-CoA synthetase: U064_1254.
- L-Serine => 5,10-Methylenetetrahydromethanopterin. L-Serine + 5,6,7,8-Tetrahydromethanopterin <=> 5,10-Methylenetetrahydromethanopterin + Glycine + H2O (R09099, EC 2.1.2.1). Catalysed by glycine hydroxymethyltransferase: U064_0526.
- 2-Phospho-D-glycerate <=> 3-Phospho-D-glycerate (R01518, EC 5.4.2.12). Catalysed by 2,3-bisphosphoglycerate-independent phosphoglycerate mutase: U064_0701.
- Acetyl-CoA => Pyruvate. 2 Reduced ferredoxin + Acetyl-CoA + CO2 + 2 H+ <=> 2 Oxidized ferredoxin + Pyruvate + CoA (R01196, EC 1.2.7.1). Catalysed by pyruvate ferredoxin oxidoreductase alpha subunit: U064_1431; pyruvate ferredoxin oxidoreductase beta subunit: U064_1432; pyruvate ferredoxin oxidoreductase delta subunit: U064_1430; pyruvate ferredoxin oxidoreductase gamma subunit: U064_1429.
- Pyruvate => Phosphoenolpyruvate. ATP + Pyruvate + H2O <=> AMP + Phosphoenolpyruvate + Orthophosphate (R00199, EC 2.7.9.2). Catalysed by pyruvate, water dikinase: U064_0464.
- Trimethylamine N-oxide => Trimethylamine. Trimethylamine + 2 Ferricytochrome c + H2O <=> Trimethylamine N-oxide + 2 Ferrocytochrome c + 2 H+ (R02560, EC 1.7.2.3). Catalysed by trimethylamine-N-oxide reductase (cytochrome c): U064_1364.

Compounds on the reference map, across all species:
CO2; Pyruvate; Acetyl-CoA; Acetate; Oxaloacetate; Glycine; Glyoxylate; Formate; L-Serine; Formaldehyde; Phosphoenolpyruvate; L-Tyrosine; D-Fructose 6-phosphate; Tetrahydrofolate; Glycerone phosphate; D-Glyceraldehyde 3-phosphate; Methanol; 5,10-Methylenetetrahydrofolate; (S)-Malate; Hydroxypyruvate; Glycerone; 3-Phospho-D-glycerate; D-Ribulose 5-phosphate; Methylamine; Acetyl phosphate; D-Xylulose 5-phosphate; CO; D-Glycerate; 2-Oxoadipate; D-Fructose 1,6-bisphosphate; Tyramine; Dimethylamine; Trimethylamine; Sulfoacetaldehyde; 2-Phospho-D-glycerate; Methanofuran; Coenzyme F420; Formylmethanofuran; O-Phospho-L-serine; S-Formylglutathione; N-Methyl-L-glutamate; Reduced coenzyme F420; Trimethylamine N-oxide; 5,6,7,8-Tetrahydromethanopterin; 5-Formyl-5,6,7,8-tetrahydromethanopterin; Methane; 3-Phosphonooxypyruvate; Coenzyme M; 2-(Methylthio)ethanesulfonate; 5,10-Methenyltetrahydromethanopterin; L-Malyl-CoA; 5,10-Methylenetetrahydromethanopterin; 5-Methyl-5,6,7,8-tetrahydromethanopterin; Coenzyme B; 5-Amino-6-(1-D-ribitylamino)uracil; Coenzyme M 7-mercaptoheptanoylthreonine-phosphate heterodisulfide; 3-Sulfopyruvate; D-arabino-Hex-3-ulose 6-phosphate; (2R)-O-Phospho-3-sulfolactate; (2R)-3-Sulfolactate; S-(Hydroxymethyl)glutathione; (R)-(Homo)2-citrate; 2-Oxopimelate; 2-Oxosuberate; 7-Oxoheptanoic acid; 7-Mercaptoheptanoic acid; 7-Mercaptoheptanoylthreonine; (-)-threo-Iso(homo)2-citrate; (R)-(Homo)3-citrate; (-)-threo-Iso(homo)3-citrate; 5-Methyl-H4SPT; Tetrahydrosarcinapterin; Coenzyme F420-3; Coenzyme F420-1; Coenzyme F420-0; 7,8-Didemethyl-8-hydroxy-5-deazariboflavin; (2S)-Lactyl-2-diphospho-5'-guanosine; (2S)-2-Phospholactate; cis-(Homo)2-aconitate; cis-(Homo)3-aconitate; gamma-Glutamyltyramine; (5-Formylfuran-3-yl)methyl phosphate; [5-(Aminomethyl)furan-3-yl]methyl phosphate; [5-(Aminomethyl)furan-3-yl]methyl diphosphate; (4-{4-[2-(gamma-L-Glutamylamino)ethyl]phenoxymethyl}furan-2-yl)methanamine; 5-Amino-5-(4-hydroxybenzyl)-6-(D-ribitylimino)-5,6-dihydrouracil; Dehydro coenzyme F420-0; Enolpyruvoyl-2-diphospho-5'-guanosine

Related pathways:
- Glycolysis / Gluconeogenesis; Pentose phosphate pathway; Glycine, serine and threonine metabolism; Lysine biosynthesis; Glyoxylate and dicarboxylate metabolism; Other carbon fixation pathways; Riboflavin metabolism; Folate biosynthesis; Nitrogen metabolism; Sulfur metabolism
